A KEGG organism pathway
Organism: Yersinia pestis CO92 (biovar Orientalis) (Prokaryotes > Bacteria > Enterobacteria > Yersinia) (part 3 of 9)
Derived from the reference map by orthology, which does not show that the pathway is active here.

## Reaction sequence 18
8) 7-Cyano-7-carbaguanine <=> 7-Aminomethyl-7-carbaguanine. 7-Aminomethyl-7-carbaguanine + 2 NADP+ <=> 7-Cyano-7-carbaguanine + 2 NADPH + 2 H+ (R07605, EC 1.7.1.13). Catalysed by 7-cyano-7-deazaguanine reductase: YPO1034.

## Reaction sequence 19
1) Phosphoenolpyruvate + D-Erythrose 4-phosphate <=> 2-Dehydro-3-deoxy-D-arabino-heptonate 7-phosphate. Phosphoenolpyruvate + D-Erythrose 4-phosphate + H2O <=> 2-Dehydro-3-deoxy-D-arabino-heptonate 7-phosphate + Orthophosphate (R01826, EC 2.5.1.54). Catalysed by 3-deoxy-7-phosphoheptulonate synthase: aroH (YPO2411), aroF (YPO3286).
2) 2-Dehydro-3-deoxy-D-arabino-heptonate 7-phosphate <=> 3-Dehydroquinate. 2-Dehydro-3-deoxy-D-arabino-heptonate 7-phosphate <=> 3-Dehydroquinate + Orthophosphate (R03083, EC 4.2.3.4). Catalysed by 3-dehydroquinate synthase: aroB (YPO0152).
3) 3-Dehydroquinate <=> 3-Dehydroshikimate. 3-Dehydroquinate <=> 3-Dehydroshikimate + H2O (R03084, EC 4.2.1.10). Catalysed by 3-dehydroquinate dehydratase II: aroQ (YPO3660).
4) 3-Dehydroshikimate <=> Shikimate. Shikimate + NADP+ <=> 3-Dehydroshikimate + NADPH + H+ (R02413, EC 1.1.1.25). Catalysed by shikimate dehydrogenase: aroE (YPO0246), YPO1610.
5) Shikimate <=> Shikimate 3-phosphate. ATP + Shikimate <=> ADP + Shikimate 3-phosphate (R02412, EC 2.7.1.71). Catalysed by shikimate kinase: aroK (YPO0151), aroL (YPO3215).
6) Shikimate 3-phosphate <=> 5-O-(1-Carboxyvinyl)-3-phosphoshikimate. Phosphoenolpyruvate + Shikimate 3-phosphate <=> Orthophosphate + 5-O-(1-Carboxyvinyl)-3-phosphoshikimate (R03460, EC 2.5.1.19). Catalysed by 3-phosphoshikimate 1-carboxyvinyltransferase: aroA (YPO1390).
7) 5-O-(1-Carboxyvinyl)-3-phosphoshikimate <=> Chorismate. 5-O-(1-Carboxyvinyl)-3-phosphoshikimate <=> Chorismate + Orthophosphate (R01714, EC 4.2.3.5). Catalysed by chorismate synthase: aroC (YPO2751).

## Reaction sequence 20
1) D-Erythrose 4-phosphate <=> 4-Phospho-D-erythronate. D-Erythrose 4-phosphate + NAD+ + H2O <=> 4-Phospho-D-erythronate + NADH + H+ (R01825, EC 1.2.1.72). Catalysed by D-erythrose 4-phosphate dehydrogenase: epd (YPO0922).
2) 4-Phospho-D-erythronate <=> 2-Oxo-3-hydroxy-4-phosphobutanoate. 4-Phospho-D-erythronate + NAD+ <=> 2-Oxo-3-hydroxy-4-phosphobutanoate + NADH + H+ (R04210, EC 1.1.1.290). Catalysed by erythronate-4-phosphate dehydrogenase: pdxB (YPO2763).
3) 2-Oxo-3-hydroxy-4-phosphobutanoate <=> O-Phospho-4-hydroxy-L-threonine. O-Phospho-4-hydroxy-L-threonine + 2-Oxoglutarate <=> 2-Oxo-3-hydroxy-4-phosphobutanoate + L-Glutamate (R05085, EC 2.6.1.52). Catalysed by phosphoserine aminotransferase: serC (YPO1389).
4) O-Phospho-4-hydroxy-L-threonine <=> 2-Amino-3-oxo-4-phosphonooxybutyrate. O-Phospho-4-hydroxy-L-threonine + NAD+ <=> 2-Amino-3-oxo-4-phosphonooxybutyrate + NADH + H+ (R05681, EC 1.1.1.262). Catalysed by 4-hydroxythreonine-4-phosphate dehydrogenase: pdxA (YPO0493).
5) 2-Amino-3-oxo-4-phosphonooxybutyrate <=> 3-Amino-2-oxopropyl phosphate. 2-Amino-3-oxo-4-phosphonooxybutyrate <=> 3-Amino-2-oxopropyl phosphate + CO2 (R07406, EC 1.1.1.262). Catalysed by 4-hydroxythreonine-4-phosphate dehydrogenase: pdxA.
6) 3-Amino-2-oxopropyl phosphate <=> Pyridoxine phosphate. 3-Amino-2-oxopropyl phosphate + 1-Deoxy-D-xylulose 5-phosphate <=> Pyridoxine phosphate + Orthophosphate + 2 H2O (R05838, EC 2.6.99.2). Catalysed by pyridoxine 5-phosphate synthase: pdxJ (YPO2930).
7) Pyridoxine phosphate <=> Pyridoxal phosphate. Pyridoxine phosphate + Oxygen <=> Hydrogen peroxide + Pyridoxal phosphate (R00278, EC 1.4.3.5). Catalysed by pyridoxamine 5'-phosphate oxidase: pdxH (YPO2370).

## Reaction sequence 21
1) D-Fructose 6-phosphate <=> D-Glucosamine 6-phosphate. L-Glutamine + D-Fructose 6-phosphate <=> L-Glutamate + D-Glucosamine 6-phosphate (R00768, EC 2.6.1.16). Catalysed by glutamine---fructose-6-phosphate transaminase (isomerizing): glmS (YPO4118).
2) D-Glucosamine 6-phosphate <=> alpha-D-Glucosamine 1-phosphate. alpha-D-Glucosamine 1-phosphate <=> D-Glucosamine 6-phosphate (R02060, EC 5.4.2.10). Catalysed by phosphoglucosamine mutase: mrsA (YPO3500).
3) alpha-D-Glucosamine 1-phosphate <=> N-Acetyl-alpha-D-glucosamine 1-phosphate. Acetyl-CoA + alpha-D-Glucosamine 1-phosphate <=> CoA + N-Acetyl-alpha-D-glucosamine 1-phosphate (R05332, EC 2.3.1.157). Catalysed by bifunctional UDP-N-acetylglucosamine pyrophosphorylase / glucosamine-1-phosphate N-acetyltransferase: glmU (YPO4119).
4) N-Acetyl-alpha-D-glucosamine 1-phosphate <=> UDP-N-acetyl-alpha-D-glucosamine. UTP + N-Acetyl-alpha-D-glucosamine 1-phosphate <=> Diphosphate + UDP-N-acetyl-alpha-D-glucosamine (R00416, EC 2.7.7.23). Catalysed by bifunctional UDP-N-acetylglucosamine pyrophosphorylase / glucosamine-1-phosphate N-acetyltransferase: glmU.
5) UDP-N-acetyl-alpha-D-glucosamine <=> UDP-N-acetyl-3-(1-carboxyvinyl)-D-glucosamine. Phosphoenolpyruvate + UDP-N-acetyl-alpha-D-glucosamine <=> UDP-N-acetyl-3-(1-carboxyvinyl)-D-glucosamine + Orthophosphate (R00660, EC 2.5.1.7). Catalysed by UDP-N-acetylglucosamine 1-carboxyvinyltransferase: murA (YPO3569).
6) UDP-N-acetyl-3-(1-carboxyvinyl)-D-glucosamine <=> UDP-N-acetylmuramate. UDP-N-acetylmuramate + NAD+ <=> UDP-N-acetyl-3-(1-carboxyvinyl)-D-glucosamine + NADH + H+ (R03191, EC 1.3.1.98). Catalysed by UDP-N-acetylmuramate dehydrogenase: murB (YPO3760). Alternatively: UDP-N-acetylmuramate + NADP+ <=> UDP-N-acetyl-3-(1-carboxyvinyl)-D-glucosamine + NADPH + H+ (R03192, EC 1.3.1.98). Catalysed by UDP-N-acetylmuramate dehydrogenase: murB.

## Reaction sequence 22
1) Chorismate <=> Anthranilate. Chorismate + Ammonia <=> Anthranilate + Pyruvate + H2O (R00985, EC 4.1.3.27). Catalysed by anthranilate synthase component I: trpE (YPO2208); anthranilate synthase component II: trpG (YPO2207). Alternatively: Chorismate + L-Glutamine <=> Anthranilate + Pyruvate + L-Glutamate (R00986, EC 4.1.3.27). Catalysed by anthranilate synthase component I: trpE; anthranilate synthase component II: trpG.
2) Anthranilate <=> N-(5-Phospho-D-ribosyl)anthranilate. N-(5-Phospho-D-ribosyl)anthranilate + Diphosphate <=> Anthranilate + 5-Phospho-alpha-D-ribose 1-diphosphate (R01073, EC 2.4.2.18). Catalysed by anthranilate phosphoribosyltransferase: trpD (YPO2206).
3) N-(5-Phospho-D-ribosyl)anthranilate <=> 1-(2-Carboxyphenylamino)-1-deoxy-D-ribulose 5-phosphate (R03509, EC 5.3.1.24). Catalysed by indole-3-glycerol phosphate synthase / phosphoribosylanthranilate isomerase: trpC (YPO2205).
4) 1-(2-Carboxyphenylamino)-1-deoxy-D-ribulose 5-phosphate <=> Indoleglycerol phosphate. 1-(2-Carboxyphenylamino)-1-deoxy-D-ribulose 5-phosphate <=> Indoleglycerol phosphate + CO2 + H2O (R03508, EC 4.1.1.48). Catalysed by indole-3-glycerol phosphate synthase / phosphoribosylanthranilate isomerase: trpC.
5) Indoleglycerol phosphate <=> L-Tryptophan. L-Serine + Indoleglycerol phosphate <=> L-Tryptophan + D-Glyceraldehyde 3-phosphate + H2O (R02722, EC 4.2.1.20). Catalysed by tryptophan synthase alpha chain: trpA (YPO2203); tryptophan synthase beta chain: trpB (YPO2204).

## Reaction sequence 23
1) L-Glutamine <=> Carbamoyl phosphate. 2 ATP + L-Glutamine + HCO3- + H2O <=> 2 ADP + Orthophosphate + L-Glutamate + Carbamoyl phosphate (R00575, EC 6.3.5.5). Catalysed by carbamoyl-phosphate synthase large subunit: b0033 (YPO0482); carbamoyl-phosphate synthase small subunit: b0032 (YPO0481).
2) Carbamoyl phosphate <=> N-Carbamoyl-L-aspartate. Carbamoyl phosphate + L-Aspartate <=> Orthophosphate + N-Carbamoyl-L-aspartate (R01397, EC 2.1.3.2). Catalysed by aspartate carbamoyltransferase catalytic subunit: pyrB (YPO3588); aspartate carbamoyltransferase regulatory subunit: pyrI (YPO3589).
3) N-Carbamoyl-L-aspartate <=> (S)-Dihydroorotate. (S)-Dihydroorotate + H2O <=> N-Carbamoyl-L-aspartate (R01993, EC 3.5.2.3). Catalysed by dihydroorotase: b1062 (YPO1587).
4) (S)-Dihydroorotate <=> Orotate. (S)-Dihydroorotate + Quinone <=> Orotate + Hydroquinone (R01868, EC 1.3.5.2). Catalysed by dihydroorotate dehydrogenase: pyrD (YPO1415).
5) Orotate + 5-Phospho-alpha-D-ribose 1-diphosphate <=> Orotidine 5'-phosphate. Orotidine 5'-phosphate + Diphosphate <=> Orotate + 5-Phospho-alpha-D-ribose 1-diphosphate (R01870, EC 2.4.2.10). Catalysed by orotate phosphoribosyltransferase: pyrE (YPO0045).
6) Orotidine 5'-phosphate <=> UMP. Orotidine 5'-phosphate <=> UMP + CO2 (R00965, EC 4.1.1.23). Catalysed by orotidine-5'-phosphate decarboxylase: pyrF (YPO2227).

## Reaction sequence 24
1) Acetyl-CoA + Oxaloacetate <=> Citrate. Reaction R00351 (gltA), as in step 1 of reaction sequence 6.
2) Citrate <=> cis-Aconitate. Reaction R01325 (acn, acnB), as in step 2 of reaction sequence 6.
3) cis-Aconitate <=> Isocitrate. Reaction R01900 (acn, acnB), as in step 2 of reaction sequence 6.
4) Isocitrate <=> Glyoxylate. Isocitrate <=> Succinate + Glyoxylate (R00479, EC 4.1.3.1). Catalysed by isocitrate/methylisocitrate lyase: aceA (YPO3725).
5) Acetyl-CoA + Glyoxylate <=> (S)-Malate. (S)-Malate + CoA <=> Acetyl-CoA + H2O + Glyoxylate (R00472, EC 2.3.3.9). Catalysed by malate synthase: aceB (YPO3726).
6) (S)-Malate <=> Oxaloacetate. Reaction R00342 (mdh), as in step 10 of reaction sequence 6.

## Reaction sequence 25
1) L-Aspartate <=> 4-Phospho-L-aspartate. ATP + L-Aspartate <=> ADP + 4-Phospho-L-aspartate (R00480, EC 2.7.2.4). Catalysed by aspartate kinase: apk (YPO3719); bifunctional aspartokinase / homoserine dehydrogenase 1: thrA (YPO0459); bifunctional aspartokinase / homoserine dehydrogenase 2: metL (YPO0116).
2) 4-Phospho-L-aspartate <=> L-Aspartate 4-semialdehyde. L-Aspartate 4-semialdehyde + Orthophosphate + NADP+ <=> 4-Phospho-L-aspartate + NADPH + H+ (R02291, EC 1.2.1.11). Catalysed by aspartate-semialdehyde dehydrogenase: asd (YPO3949).
3) L-Aspartate 4-semialdehyde <=> L-Homoserine. L-Homoserine + NAD+ <=> L-Aspartate 4-semialdehyde + NADH + H+ (R01773, EC 1.1.1.3). Catalysed by bifunctional aspartokinase / homoserine dehydrogenase 1: thrA; bifunctional aspartokinase / homoserine dehydrogenase 2: metL. Alternatively: L-Homoserine + NADP+ <=> L-Aspartate 4-semialdehyde + NADPH + H+ (R01775, EC 1.1.1.3). Catalysed by bifunctional aspartokinase / homoserine dehydrogenase 1: thrA; bifunctional aspartokinase / homoserine dehydrogenase 2: metL.
4) L-Homoserine <=> O-Phospho-L-homoserine. ATP + L-Homoserine <=> ADP + O-Phospho-L-homoserine (R01771, EC 2.7.1.39). Catalysed by homoserine kinase: thrB (YPO0460).
5) O-Phospho-L-homoserine <=> L-Threonine. O-Phospho-L-homoserine + H2O <=> L-Threonine + Orthophosphate (R01466, EC 4.2.3.1). Catalysed by threonine synthase: thrC (YPO0461).

## Reaction sequence 26
1) UDP-glucose <=> UDP-glucuronate. UDP-glucose + H2O + 2 NAD+ <=> UDP-glucuronate + 2 NADH + 2 H+ (R00286, EC 1.1.1.22). Catalysed by UDPglucose 6-dehydrogenase: YPO2174.
2) UDP-glucuronate <=> UDP-L-Ara4O. UDP-glucuronate + NAD+ <=> UDP-L-Ara4O + CO2 + NADH + H+ (R07658, EC 1.1.1.305). Catalysed by UDP-4-amino-4-deoxy-L-arabinose formyltransferase / UDP-glucuronic acid dehydrogenase (UDP-4-keto-hexauronic acid decarboxylating): YPO2420.
3) UDP-L-Ara4O <=> UDP-L-Ara4N. UDP-L-Ara4O + L-Glutamate <=> UDP-L-Ara4N + 2-Oxoglutarate (R07659, EC 2.6.1.87). Catalysed by UDP-4-amino-4-deoxy-L-arabinose-oxoglutarate aminotransferase: YPO2422.
4) UDP-L-Ara4N <=> UDP-L-Ara4FN. 10-Formyltetrahydrofolate + UDP-L-Ara4N <=> Tetrahydrofolate + UDP-L-Ara4FN (R07660, EC 2.1.2.13). Catalysed by UDP-4-amino-4-deoxy-L-arabinose formyltransferase / UDP-glucuronic acid dehydrogenase (UDP-4-keto-hexauronic acid decarboxylating): YPO2420.
5) UDP-L-Ara4FN <=> Undecaprenyl phosphate alpha-L-Ara4FN. UDP-L-Ara4FN + di-trans,poly-cis-Undecaprenyl phosphate <=> Undecaprenyl phosphate alpha-L-Ara4FN + UDP (R07661, EC 2.4.2.53). Catalysed by undecaprenyl-phosphate 4-deoxy-4-formamido-L-arabinose transferase: pmrF (YPO2421).
6) Undecaprenyl phosphate alpha-L-Ara4FN <=> Undecaprenyl phosphate alpha-L-Ara4N. Undecaprenyl phosphate alpha-L-Ara4FN + H2O <=> Undecaprenyl phosphate alpha-L-Ara4N + Formate (R07662, EC 3.5.1.-). Catalysed by undecaprenyl phosphate-alpha-L-ara4FN deformylase: YPO2419.

## Reaction sequence 27
1) UDP <=> dUDP. Reaction R02018 (dnaF, nrdE, ftsB, nrdF), as in step 7 of reaction sequence 14.
2) dUDP <=> dUTP. Reaction R02331 (ndk), as in step 8 of reaction sequence 14.
3) dUTP <=> dUMP. dUTP + H2O <=> dUMP + Diphosphate (R02100, EC 3.6.1.23). Catalysed by dUTP diphosphatase: dnaS (YPO0047).
4) dUMP <=> dTMP. dUMP + 5,10-Methylenetetrahydrofolate <=> Dihydrofolate + dTMP (R02101, EC 2.1.1.45). Catalysed by thymidylate synthase: thyA (YPO0783).
5) dTMP <=> dTDP. ATP + dTMP <=> ADP + dTDP (R02094, EC 2.7.4.9). Catalysed by dTMP kinase: tmk (YPO1605).
6) dTDP <=> dTTP. ATP + dTDP <=> ADP + dTTP (R02093, EC 2.7.4.6). Catalysed by nucleoside-diphosphate kinase: ndk.

## Reaction sequence 28
1) IMP <=> Xanthosine 5'-phosphate. IMP + NAD+ + H2O <=> Xanthosine 5'-phosphate + NADH + H+ (R01130, EC 1.1.1.205). Catalysed by IMP dehydrogenase: guaB (YPO2871).
2) Xanthosine 5'-phosphate <=> GMP. ATP + Xanthosine 5'-phosphate + Ammonia <=> AMP + Diphosphate + GMP (R01230, EC 6.3.5.2). Catalysed by GMP synthase (glutamine-hydrolysing): guaA (YPO2870). Alternatively: ATP + Xanthosine 5'-phosphate + L-Glutamine + H2O <=> AMP + Diphosphate + GMP + L-Glutamate (R01231, EC 6.3.5.2). Catalysed by GMP synthase (glutamine-hydrolysing): guaA.
3) GMP <=> GDP. ATP + GMP <=> ADP + GDP (R00332, EC 2.7.4.8). Catalysed by guanylate kinase: gmk (YPO0040).
4) GDP <=> GTP. ATP + GDP <=> ADP + GTP (R00330, EC 2.7.4.6). Catalysed by nucleoside-diphosphate kinase: ndk.

## Reaction sequence 29
1) UMP <=> UDP. ATP + UMP <=> ADP + UDP (R00158, EC 2.7.4.22). Catalysed by uridylate kinase: pyrH (YPO1046).
2) UDP <=> UTP. ATP + UDP <=> ADP + UTP (R00156, EC 2.7.4.6). Catalysed by nucleoside-diphosphate kinase: ndk.
3) UTP <=> CTP. ATP + UTP + Ammonia <=> ADP + Orthophosphate + CTP (R00571, EC 6.3.4.2). Catalysed by CTP synthase: pyrG (YPO3377). Alternatively: ATP + UTP + L-Glutamine + H2O <=> ADP + Orthophosphate + CTP + L-Glutamate (R00573, EC 6.3.4.2). Catalysed by CTP synthase: pyrG.
4) CTP <=> CDP. ATP + CDP <=> ADP + CTP (R00570, EC 2.7.4.6). Catalysed by nucleoside-diphosphate kinase: ndk.

## Reaction sequence 30
1) D-Glucuronate <=> D-Fructuronate (R01482, EC 5.3.1.12). Catalysed by glucuronate isomerase: uxaC (YPO0579).
2) D-Fructuronate <=> D-Mannonate. D-Mannonate + NAD+ <=> D-Fructuronate + NADH + H+ (R02454, EC 1.1.1.57). Catalysed by fructuronate reductase: YPO1280.
3) D-Mannonate <=> 2-Dehydro-3-deoxy-D-gluconate. D-Mannonate <=> 2-Dehydro-3-deoxy-D-gluconate + H2O (R05606, EC 4.2.1.8). Catalysed by mannonate dehydratase: uxuA (YPO1283).
4) 2-Dehydro-3-deoxy-D-gluconate <=> 2-Dehydro-3-deoxy-6-phospho-D-gluconate. ATP + 2-Dehydro-3-deoxy-D-gluconate <=> ADP + 2-Dehydro-3-deoxy-6-phospho-D-gluconate (R01541, EC 2.7.1.45). Catalysed by 2-dehydro-3-deoxygluconokinase: kdgK (YPO3990).
5) 2-Dehydro-3-deoxy-6-phospho-D-gluconate <=> Pyruvate + D-Glyceraldehyde 3-phosphate. 2-Dehydro-3-deoxy-6-phospho-D-gluconate <=> D-Glyceraldehyde 3-phosphate + Pyruvate (R05605, EC 4.1.2.14). Catalysed by 2-dehydro-3-deoxyphosphogluconate aldolase / (4S)-4-hydroxy-2-oxoglutarate aldolase: eda (YPO2067).

## Reaction sequence 31
1) Sedoheptulose 7-phosphate <=> D-glycero-beta-D-manno-Heptose 7-phosphate (R05645, EC 5.3.1.28). Catalysed by D-sedoheptulose 7-phosphate isomerase: gmhA (YPO3243).
2) D-glycero-beta-D-manno-Heptose 7-phosphate <=> D-glycero-beta-D-manno-Heptose 1,7-bisphosphate. ATP + D-glycero-beta-D-manno-Heptose 7-phosphate <=> ADP + D-glycero-beta-D-manno-Heptose 1,7-bisphosphate (R05646, EC 2.7.1.167). Catalysed by D-beta-D-heptose 7-phosphate kinase / D-beta-D-heptose 1-phosphate adenosyltransferase: rfaE (YPO0654).
3) D-glycero-beta-D-manno-Heptose 1,7-bisphosphate <=> D-glycero-beta-D-manno-Heptose 1-phosphate. D-glycero-beta-D-manno-Heptose 1,7-bisphosphate + H2O <=> D-glycero-beta-D-manno-Heptose 1-phosphate + Orthophosphate (R05647, EC 3.1.3.82). Catalysed by D-glycero-D-manno-heptose 1,7-bisphosphate phosphatase: YPO1074.
4) D-glycero-beta-D-manno-Heptose 1-phosphate <=> ADP-D-glycero-beta-D-manno-heptose. ATP + D-glycero-beta-D-manno-Heptose 1-phosphate <=> Diphosphate + ADP-D-glycero-beta-D-manno-heptose (R05644, EC 2.7.7.70). Catalysed by D-beta-D-heptose 7-phosphate kinase / D-beta-D-heptose 1-phosphate adenosyltransferase: rfaE.
5) ADP-D-glycero-beta-D-manno-heptose <=> ADP-L-glycero-beta-D-manno-heptose (R05176, EC 5.1.3.20). Catalysed by ADP-L-glycero-D-manno-heptose 6-epimerase: htrM (YPO0058).

## Reaction sequence 32
1) L-Histidine <=> Urocanate. L-Histidine <=> Urocanate + Ammonia (R01168, EC 4.3.1.3). Catalysed by histidine ammonia-lyase: hutH (YPO4016).
2) Urocanate <=> 4-Imidazolone-5-propanoate. 4-Imidazolone-5-propanoate <=> Urocanate + H2O (R02914, EC 4.2.1.49). Catalysed by urocanate hydratase: hutU (YPO4017).
3) 4-Imidazolone-5-propanoate <=> N-Formimino-L-glutamate. 4-Imidazolone-5-propanoate + H2O <=> N-Formimino-L-glutamate (R02288, EC 3.5.2.7). Catalysed by imidazolonepropionase: hutI (YPO1972).
4) N-Formimino-L-glutamate <=> N-Formyl-L-glutamate. N-Formimino-L-glutamate + H2O <=> N-Formyl-L-glutamate + Ammonia (R02286, EC 3.5.3.13). Catalysed by formimidoylglutamate deiminase: YPO1974.
5) N-Formyl-L-glutamate <=> L-Glutamate. N-Formyl-L-glutamate + H2O <=> Formate + L-Glutamate (R00525, EC 3.5.1.68). Catalysed by N-formylglutamate deformylase: hutG (YPO1971).

## Reaction sequence 33
1) L-Aspartate <=> Iminoaspartate. L-Aspartate + Oxygen <=> Iminoaspartate + Hydrogen peroxide (R00481, EC 1.4.3.16). Catalysed by L-aspartate oxidase: nadB (YPO2710).
2) Iminoaspartate <=> Quinolinate. Quinolinate + 2 H2O + Orthophosphate <=> Iminoaspartate + Glycerone phosphate (R04292, EC 2.5.1.72). Catalysed by quinolinate synthase: nadA (YPO1127).
3) Quinolinate <=> Nicotinate D-ribonucleotide. Nicotinate D-ribonucleotide + Diphosphate + CO2 <=> Quinolinate + 5-Phospho-alpha-D-ribose 1-diphosphate (R03348, EC 2.4.2.19). Catalysed by nicotinate-nucleotide pyrophosphorylase (carboxylating): nadC (YPO3424).
4) Nicotinate D-ribonucleotide <=> Deamino-NAD+. ATP + Nicotinate D-ribonucleotide <=> Diphosphate + Deamino-NAD+ (R03005, EC 2.7.7.1, 2.7.7.18). Catalysed by nicotinate-nucleotide adenylyltransferase: nadD (YPO2607); HTH-type transcriptional regulator, transcriptional repressor of NAD biosynthesis genes: b4390 (YPO0444).
5) Deamino-NAD+ <=> NAD+. ATP + Deamino-NAD+ + L-Glutamine + H2O <=> AMP + Diphosphate + NAD+ + L-Glutamate (R00257, EC 6.3.5.1). Catalysed by NAD+ synthase (glutamine-hydrolysing): adgA (YPO2912).

## Reaction sequence 34
1) L-Valine <=> 3-Methyl-2-oxobutanoic acid. Reaction R01214 (ilvE), as in step 5 of reaction sequence 7.
2) 3-Methyl-2-oxobutanoic acid <=> 2-Dehydropantoate. 5,10-Methylenetetrahydrofolate + 3-Methyl-2-oxobutanoic acid + H2O <=> Tetrahydrofolate + 2-Dehydropantoate (R01226, EC 2.1.2.11). Catalysed by 3-methyl-2-oxobutanoate hydroxymethyltransferase: panB (YPO3401).
3) 2-Dehydropantoate <=> (R)-Pantoate. (R)-Pantoate + NADP+ <=> 2-Dehydropantoate + NADPH + H+ (R02472, EC 1.1.1.169). Catalysed by 2-dehydropantoate 2-reductase: apbA (YPO3171).
4) New starting compound: L-Aspartate <=> beta-Alanine. L-Aspartate <=> beta-Alanine + CO2 (R00489, EC 4.1.1.11). Catalysed by aspartate 1-decarboxylase: panD (YPO3403).
5) (R)-Pantoate + beta-Alanine <=> Pantothenate. ATP + (R)-Pantoate + beta-Alanine <=> AMP + Diphosphate + Pantothenate (R02473, EC 6.3.2.1). Catalysed by pantoate--beta-alanine ligase: panC (YPO3402).

## Reaction sequence 35
1) Pantothenate <=> D-4'-Phosphopantothenate. ATP + Pantothenate <=> ADP + D-4'-Phosphopantothenate (R03018, EC 2.7.1.33). Catalysed by type I pantothenate kinase: coaA (YPO3758).
2) D-4'-Phosphopantothenate <=> (R)-4'-Phosphopantothenoyl-L-cysteine. CTP + D-4'-Phosphopantothenate + L-Cysteine <=> CMP + Diphosphate + (R)-4'-Phosphopantothenoyl-L-cysteine (R04231, EC 6.3.2.5). Catalysed by phosphopantothenoylcysteine decarboxylase / phosphopantothenate---cysteine ligase: dfp (YPO0048).
3) (R)-4'-Phosphopantothenoyl-L-cysteine <=> Pantetheine 4'-phosphate. (R)-4'-Phosphopantothenoyl-L-cysteine <=> Pantetheine 4'-phosphate + CO2 (R03269, EC 4.1.1.36). Catalysed by phosphopantothenoylcysteine decarboxylase / phosphopantothenate---cysteine ligase: dfp.
4) Pantetheine 4'-phosphate <=> Dephospho-CoA. ATP + Pantetheine 4'-phosphate <=> Diphosphate + Dephospho-CoA (R03035, EC 2.7.7.3). Catalysed by pantetheine-phosphate adenylyltransferase: coaD (YPO0053).
5) Dephospho-CoA <=> CoA. ATP + Dephospho-CoA <=> ADP + CoA (R00130, EC 2.7.1.24). Catalysed by dephospho-CoA kinase: YPO3430.

## Reaction sequence 36
1) Pimeloyl-[acyl-carrier protein] <=> 8-Amino-7-oxononanoate. Pimeloyl-[acyl-carrier protein] + L-Alanine <=> 8-Amino-7-oxononanoate + Acyl-carrier protein + CO2 (R10124, EC 2.3.1.47). Catalysed by 8-amino-7-oxononanoate synthase: bioF (YPO1152).
2) New starting compound: Pimeloyl-CoA <=> 8-Amino-7-oxononanoate. Pimeloyl-CoA + L-Alanine <=> 8-Amino-7-oxononanoate + CoA + CO2 (R03210, EC 2.3.1.47). Catalysed by 8-amino-7-oxononanoate synthase: bioF.
3) 8-Amino-7-oxononanoate <=> 7,8-Diaminononanoate. S-Adenosyl-L-methionine + 8-Amino-7-oxononanoate <=> S-Adenosyl-4-methylthio-2-oxobutanoate + 7,8-Diaminononanoate (R03231, EC 2.6.1.62). Catalysed by adenosylmethionine---8-amino-7-oxononanoate aminotransferase: bioA (YPO1150).
4) 7,8-Diaminononanoate <=> Dethiobiotin. ATP + 7,8-Diaminononanoate + CO2 <=> ADP + Orthophosphate + Dethiobiotin (R03182, EC 6.3.3.3). Catalysed by dethiobiotin synthetase: bioD (YPO1154), bioD (YPO2269).
5) Dethiobiotin <=> Biotin. Dethiobiotin + Sulfur donor + 2 S-Adenosyl-L-methionine + 2 e- + 2 H+ <=> Biotin + 2 L-Methionine + 2 5'-Deoxyadenosine (R01078, EC 2.8.1.6). Catalysed by biotin synthase: bioB (YPO1151).

## Reaction sequence 37
1) D-Galacturonate <=> D-Tagaturonate (R01983, EC 5.3.1.12). Catalysed by glucuronate isomerase: uxaC.
2) D-Tagaturonate <=> D-Altronate. D-Altronate + NAD+ <=> D-Tagaturonate + NADH + H+ (R02555, EC 1.1.1.58). Catalysed by tagaturonate reductase: uxaB (YPO0580).
3) D-Altronate <=> 2-Dehydro-3-deoxy-D-gluconate. D-Altronate <=> 2-Dehydro-3-deoxy-D-gluconate + H2O (R01540, EC 4.2.1.7). Catalysed by altronate hydrolase: uxaA (YPO0581).
4) 2-Dehydro-3-deoxy-D-gluconate <=> 2-Dehydro-3-deoxy-6-phospho-D-gluconate. Reaction R01541 (kdgK), as in step 4 of reaction sequence 30.
5) 2-Dehydro-3-deoxy-6-phospho-D-gluconate <=> Pyruvate + D-Glyceraldehyde 3-phosphate. Reaction R05605 (eda), as in step 5 of reaction sequence 30.

## Reaction sequence 38
1) L-Arginine <=> N2-Succinyl-L-arginine. Succinyl-CoA + L-Arginine <=> CoA + N2-Succinyl-L-arginine (R00832, EC 2.3.1.109). Catalysed by arginine N-succinyltransferase: astA (YPO1963).
2) N2-Succinyl-L-arginine <=> N2-Succinyl-L-ornithine. N2-Succinyl-L-arginine + 2 H2O <=> N2-Succinyl-L-ornithine + CO2 + 2 Ammonia (R04189, EC 3.5.3.23). Catalysed by succinylarginine dihydrolase: astB (YPO1965).
3) N2-Succinyl-L-ornithine <=> N-Succinyl-L-glutamate 5-semialdehyde. N2-Succinyl-L-ornithine + 2-Oxoglutarate <=> N-Succinyl-L-glutamate 5-semialdehyde + L-Glutamate (R04217, EC 2.6.1.81). Catalysed by succinylornithine aminotransferase: argM (YPO1962).
4) N-Succinyl-L-glutamate 5-semialdehyde <=> N-Succinyl-L-glutamate. N-Succinyl-L-glutamate 5-semialdehyde + NAD+ + H2O <=> N-Succinyl-L-glutamate + NADH + H+ (R05049, EC 1.2.1.71). Catalysed by succinylglutamic semialdehyde dehydrogenase: astD (YPO1964).
5) N-Succinyl-L-glutamate <=> L-Glutamate. N-Succinyl-L-glutamate + H2O <=> L-Glutamate + Succinate (R00411, EC 3.5.1.96). Catalysed by succinylglutamate desuccinylase: astE (YPO1966).

## Reaction sequence 39
1) GTP <=> (8S)-3',8-Cyclo-7,8-dihydroguanosine 5'-triphosphate. GTP + S-Adenosyl-L-methionine + Reduced acceptor <=> (8S)-3',8-Cyclo-7,8-dihydroguanosine 5'-triphosphate + 5'-Deoxyadenosine + L-Methionine + Acceptor (R09394, EC 4.1.99.22). Catalysed by GTP 3',8-cyclase: bisA (YPO1159).
2) (8S)-3',8-Cyclo-7,8-dihydroguanosine 5'-triphosphate <=> Precursor Z. (8S)-3',8-Cyclo-7,8-dihydroguanosine 5'-triphosphate + H2O <=> Precursor Z + Diphosphate (R11372, EC 4.6.1.17). Catalysed by cyclic pyranopterin monophosphate synthase: chlA3 (YPO1160).
3) Precursor Z <=> Molybdopterin. Precursor Z + 2 Thiocarboxy-[sulfur-carrier protein] <=> Molybdopterin + 2 Sulfur-carrier protein (R09395, EC 2.8.1.12). Catalysed by molybdopterin synthase catalytic subunit: chlA5 (YPO1162).
4) Molybdopterin <=> Adenylated molybdopterin. ATP + Molybdopterin <=> Diphosphate + Adenylated molybdopterin (R09726, EC 2.7.7.75). Catalysed by molybdopterin adenylyltransferase: chlG (YPO0464).
5) Adenylated molybdopterin <=> Molybdoenzyme molybdenum cofactor. Adenylated molybdopterin + Molybdate <=> Molybdoenzyme molybdenum cofactor + AMP + H2O (R09735, EC 2.10.1.1). Catalysed by molybdopterin molybdotransferase: bisB (YPO1495).

## Reaction sequence 40
1) IMP <=> N6-(1,2-Dicarboxyethyl)-AMP. GTP + IMP + L-Aspartate <=> GDP + Orthophosphate + N6-(1,2-Dicarboxyethyl)-AMP (R01135, EC 6.3.4.4). Catalysed by adenylosuccinate synthase: adeK (YPO0378).
2) N6-(1,2-Dicarboxyethyl)-AMP <=> AMP. N6-(1,2-Dicarboxyethyl)-AMP <=> Fumarate + AMP (R01083, EC 4.3.2.2). Catalysed by adenylosuccinate lyase: purB.
3) AMP <=> ADP. ATP + AMP <=> 2 ADP (R00127, EC 2.7.4.3). Catalysed by adenylate kinase: adk (YPO3118).
4) ADP <=> ATP. ATP + NDP <=> ADP + Nucleoside triphosphate (R00331, EC 2.7.4.6). Catalysed by nucleoside-diphosphate kinase: ndk.

## Reaction sequence 41
1) D-Ribulose 5-phosphate <=> D-Arabinose 5-phosphate. D-Arabinose 5-phosphate <=> D-Ribulose 5-phosphate (R01530, EC 5.3.1.13). Catalysed by arabinose-5-phosphate isomerase: YPO3577.
2) D-Arabinose 5-phosphate <=> 3-Deoxy-D-manno-octulosonate 8-phosphate. 3-Deoxy-D-manno-octulosonate 8-phosphate + Orthophosphate <=> Phosphoenolpyruvate + D-Arabinose 5-phosphate + H2O (R03254, EC 2.5.1.55). Catalysed by 2-dehydro-3-deoxyphosphooctonate aldolase (KDO 8-P synthase): kdsA (YPO2021).
3) 3-Deoxy-D-manno-octulosonate 8-phosphate <=> 3-Deoxy-D-manno-octulosonate. 3-Deoxy-D-manno-octulosonate 8-phosphate + H2O <=> 3-Deoxy-D-manno-octulosonate + Orthophosphate (R03350, EC 3.1.3.45). Catalysed by 3-deoxy-D-manno-octulosonate 8-phosphate phosphatase (KDO 8-P phosphatase): YPO3578.
4) 3-Deoxy-D-manno-octulosonate <=> CMP-3-deoxy-D-manno-octulosonate. CTP + 3-Deoxy-D-manno-octulosonate <=> Diphosphate + CMP-3-deoxy-D-manno-octulosonate (R03351, EC 2.7.7.38). Catalysed by 3-deoxy-manno-octulosonate cytidylyltransferase (CMP-KDO synthetase): kdsB (YPO1400).

## Reaction sequence 42
1) Glycine + Lipoylprotein <=> [Protein]-S8-aminomethyldihydrolipoyllysine + CO2 (R03425, EC 1.4.4.2). Catalysed by glycine cleavage system P protein (glycine dehydrogenase): gcvP (YPO0905).
2) [Protein]-S8-aminomethyldihydrolipoyllysine + Tetrahydrofolate <=> Dihydrolipoylprotein + 5,10-Methylenetetrahydrofolate + Ammonia (R04125, EC 2.1.2.10). Catalysed by glycine cleavage system T protein (aminomethyltransferase): gcvT (YPO0907).
3) Dihydrolipoylprotein <=> Lipoylprotein. Dihydrolipoylprotein + NAD+ <=> Lipoylprotein + NADH + H+ (R03815, EC 1.8.1.4). Catalysed by dihydrolipoyl dehydrogenase: lpd, YPO3917.

Name of this pathway: Metabolic pathways - Yersinia pestis CO92 (biovar Orientalis)
KEGG pathway ype01100
